Arginine and proline metabolism in Lachnoclostridium nov ERR2230115
Subsystem of AGORA2 Lachnoclostridium nov ERR2230115, a genome-scale metabolic model of Lachnoclostridium nov ERR2230115, version 2.01. It holds 14 reactions and 22 genes.
Reactions are grouped by the subsystem they have in other AGORA2 strains.

1. 5-deoxyadenosine nuclosidase (5DOAN)
   5-Deoxyadenosine + H2O → 5-deoxyribose + Adenine  (cytoplasm)

2. acetylornithine transaminase (ACOTA), EC 2.6.1.11
   N(2)-acetyl-L-ornithine + 2-Oxoglutarate ⇌ 2-acetamido-5-oxopentanoate + L-glutamate  (cytoplasm)
   Genes: ERR2230115.contigs.RAST.CDS.2735

3. glutamate 5-kinase (GLU5K), EC 2.7.2.11
   ATP + L-glutamate → ADP + L-Glutamate 5-phosphate  (cytoplasm)
   Genes: ERR2230115.contigs.RAST.CDS.2806

4. Glutamate-5-semialdehyde dehydrogenase, reversible (G5SDr), EC 1.2.1.41
   L-Glutamate 5-phosphate + H+ + NADPH ⇌ L-Glutamate 5-semialdehyde + NADP+ + phosphate  (cytoplasm)
   Genes: ERR2230115.contigs.RAST.CDS.2809

5. ornithine transacetylase (ORNTAC), EC 2.3.1.35
   N(2)-acetyl-L-ornithine + L-glutamate ⇌ N-acetyl-L-glutamate(2-) + Ornithine  (cytoplasm)
   Genes: ERR2230115.contigs.RAST.CDS.2733

6. acetylglutamate kinase (ACGK), EC 2.7.2.8
   N-acetyl-L-glutamate(2-) + ATP → N-acetyl-L-gamma-glutamyl phosphate(3-) + ADP  (cytoplasm)
   Genes: ERR2230115.contigs.RAST.CDS.2734

7. arginine decarboxylase (ARGDC), EC 4.1.1.19
   L-arginine + H+ → agmatinium(2+) + CO2  (cytoplasm)
   Genes: ERR2230115.contigs.RAST.CDS.2635 or ERR2230115.contigs.RAST.CDS.1541

8. Agmantine deiminase (AGMD), EC 3.5.3.12
   agmatinium(2+) + H2O → N-Carbamoylputrescine + Ammonium  (cytoplasm)
   Genes: ERR2230115.contigs.RAST.CDS.2631

9. Carbamate kinase (CBMKr), EC 2.7.2.2
   ATP + CO2 + Ammonium ⇌ ADP + Carbamoyl phosphate + 2 H+  (cytoplasm)
   Genes: ERR2230115.contigs.RAST.CDS.3154

10. L-Erythro-4-Hydroxyglutamate:2-Oxoglutarate Aminotransferase (EHGLAT), EC 2.6.1.1
   2-Oxoglutarate + erythro-4-hydroxy-L-glutamate(1-) → 4-hydroxy-2-oxoglutarate(2-) + L-glutamate  (cytoplasm)
   Genes: ERR2230115.contigs.RAST.CDS.2357 or ERR2230115.contigs.RAST.CDS.3190 or ERR2230115.contigs.RAST.CDS.407

11. methylthioadenosine nucleosidase (MTAN), EC 3.2.2.16
   5-Methylthioadenosine + H2O → 5-Methylthio-D-ribose + Adenine  (cytoplasm)
   Genes: (ERR2230115.contigs.RAST.CDS.718 or ERR2230115.contigs.RAST.CDS.1835) and (ERR2230115.contigs.RAST.CDS.718 or ERR2230115.contigs.RAST.CDS.1835)

12. L-ProlineNADP+ 5-oxidoreductase (P5CRyr), EC 1.5.1.2
   NADP+ + L-proline ⇌ 1-Pyrroline-5-carboxylate + 2 H+ + NADPH  (cytoplasm)
   Genes: ERR2230115.contigs.RAST.CDS.537

13. L-ProlineNAD+ 5-Oxidoreductase (PRO1x), EC 1.5.1.2, 1.5.99.8
   NAD+ + L-proline → 1-Pyrroline-5-carboxylate + 2 H+ + NADH  (cytoplasm)
   Genes: ERR2230115.contigs.RAST.CDS.537

14. urease (UREA), EC 3.5.1.5
   H2O + 2 H+ + Urea → CO2 + 2 Ammonium  (cytoplasm)
   Genes: (ERR2230115.contigs.RAST.CDS.280 and ERR2230115.contigs.RAST.CDS.279 and ERR2230115.contigs.RAST.CDS.278) or (ERR2230115.contigs.RAST.CDS.282 and ERR2230115.contigs.RAST.CDS.285 and ERR2230115.contigs.RAST.CDS.283 and ERR2230115.contigs.RAST.CDS.284)